Alginate biosynthesis in an organism or community that the file does not name
Subsystem of SRR9206235.asm1 (Gibbons-Lab/2021_microbiome_course_data), a genome-scale metabolic model of an organism or community that the file does not name. It holds 4 reactions and 2 genes.
The model file names no subsystems; reactions are grouped by the subsystem or pathway that their identifiers have in BiGG, VMH, KEGG or MetaCyc, so a group may be only a fragment of its pathway.

1. GDP mannose 6 dehydrogenase (GDPMANNDH)
   GDP-D-mannose + H2O + 2 NAD+ -> GDP D mannuronate + 3 H+ + 2 NADH  (cytosol)
   Genes: k141_14_65

2. Prealginate biosynthesis from KT2440 (PALGSKT)
   5 GDP D mannuronate [cytosol] + H2O [cytosol] -> 5 GDP [cytosol] + 5 H+ [periplasm] + Prealginate KT2440 beta 1 4 linked copolymers of beta D mannuronic acid 5 units [periplasm]

3. O Acetylation of Alginate  5 units   acetyl coa dependent (ALGAC5)
   5 Acetyl-CoA [cytosol] + Prealginate KT2440 beta 1 4 linked copolymers of beta D mannuronic acid 5 units [periplasm] -> Alginate 5 units of D mannuronate completelly acetylated [periplasm] + 5 CoA [cytosol]
   Genes: k141_25_157

4. Alginate secretion  AlgE dependent (ALGSex6)
   Alginate 5 units of D mannuronate completelly acetylated [periplasm] -> Alginate 5 units of D mannuronate completelly acetylated [extracellular space]

Genes: k141_25_157, k141_14_65